One subsystem of allOutput (diCenzo-GC/S_meliloti_pSymA_swapping), a genome-scale metabolic model of an organism or community that the file does not name: 3 reactions and 1 gene.
The model file names no subsystems; reactions are grouped by the subsystem or pathway that their identifiers have in BiGG, VMH, KEGG or MetaCyc, so a group may be only a fragment of its pathway.

reaction | equation | compartment | EC | gene rule | PMID
Geranylgeranyl-diphosphate:geranylgeranyl-diphosphate | 2 Geranylgeranyl diphosphate => PPi + Prephytoene diphosphate | cytosol | 2.5.1.32, 2.5.1.99 | Annotation_Ak83.CDS.12161 | -
prephytoene diphosphate:geranylgeranyl-diphosphate | Prephytoene diphosphate => PPi + 15-cis-Phytoene | cytosol | 2.5.1.32 | Annotation_Ak83.CDS.12161 | -
prephytoene diphosphate:geranylgeranyl-diphosphate | Prephytoene diphosphate => PPi + Phytoene | cytosol | 2.5.1.32 | Annotation_Ak83.CDS.12161 | -

Subsystem: Carotenoid biosynthesis